UTI89 (PaulineGHG/aucomana): TCA cycle I (prokaryotic)
Organism: an organism or community that the file does not name
10 reactions and 34 genes.

reaction | equation | compartment | EC | gene rule | PMID
fumarate hydratase class II | (S)-malate <=> H2O + fumarate | cytosol | - | (UTI89_C4715) or (UTI89_C1799) or (UTI89_C1800) | -
fumarate reductase 13 kDa hydrophobic protein | an electron-transfer quinone + succinate <=> an electron-transfer quinol + fumarate | cytosol | - | (UTI89_C4753) or (UTI89_C4754) or (UTI89_C0720) or (UTI89_C0719) or (UTI89_C4751) or (UTI89_C4752) or (UTI89_C0718) or (UTI89_C0120) or (UTI89_C0717) | -
malate dehydrogenase | an electron-transfer quinone + (S)-malate <=> an electron-transfer quinol + oxaloacetate | cytosol | - | UTI89_C2490 | -
putative citrate synthase | acetyl-CoA + H2O + oxaloacetate => citrate + CoA + H+ | cytosol | - | (UTI89_C0364) or (UTI89_C0715) or (UTI89_C0716) | -
aconitate hydratase 2 | citrate <=> cis-aconitate + H2O | cytosol | - | (UTI89_C1547) or (UTI89_C0131) or (UTI89_C0769) | -
cis-aconitate hydratase | cis-aconitate + H2O <=> D-threo-isocitrate | cytosol | - | (UTI89_C0131) or (UTI89_C1547) or (UTI89_C0769) | -
NADP Isocitrate dehydrogenase | D-threo-isocitrate + NADP+ <=> 2-oxoglutarate + CO2 + NADPH | cytosol | - | UTI89_C1266 | -
2-oxoglutarate dehydrogenase complex | 2-oxoglutarate + CoA + NAD+ => succinyl-CoA + CO2 + NADH | cytosol | - | (UTI89_C0721) or (UTI89_C0722) or (UTI89_C5027) or (UTI89_C0129) or (UTI89_C4630) or (UTI89_C4633) | -
succinyl-CoA synthetase | succinate + CoA + ATP <=> succinyl-CoA + ADP + phosphate | cytosol | - | (UTI89_C4635 and UTI89_C0724) or (UTI89_C0723) or (UTI89_C0724) or (UTI89_C4635) or (UTI89_C4634) | -
malate dehydrogenase | (S)-malate + NAD+ <=> oxaloacetate + NADH + H+ | cytosol | - | (UTI89_C3667) or (UTI89_C1697) or (UTI89_C0804) or (UTI89_C4117) or (UTI89_C2490) | -